GCA_013304445.1 (dienerlab/2026_strain_course): 1,3-propanediol biosynthesis (engineered)
Organism: an organism or community that the file does not name
62 reactions and 8 genes.

1. ATP:D-glucose 6-phosphotransferase, EC 2.7.1.1, 2.7.1.2
   D-Glucose + ATP -> H+ + ADP + D-glucose-6-phosphate  (cytosol)
   Genes: JAAITA010000006_1_119

2. D-glucose-6-phosphate aldose-ketose-isomerase, EC 5.3.1.9
   D-glucose-6-phosphate <-> D-fructose-6-phosphate  (cytosol)
   Genes: JAAITA010000004_1_127 or JAAITA010000007_1_26 or JAAITA010000011_1_42

3. ATP:D-fructose-6-phosphate 1-phosphotransferase, EC 2.7.1.11
   ATP + D-fructose-6-phosphate -> H+ + ADP + D-fructose-1,6-bisphosphate  (cytosol)
   Genes: JAAITA010000009_1_60 or JAAITA010000040_1_10

4. D-fructose-1,6-bisphosphate D-glyceraldehyde-3-phosphate-lyase (glycerone-phosphate-forming), EC 4.1.2.13
   D-fructose-1,6-bisphosphate <-> Glycerone-phosphate + Glyceraldehyde3-phosphate  (cytosol)
   Genes: JAAITA010000005_1_119

5. sn-Glycerol-3-phosphate:NAD+ 2-oxidoreductase, EC 1.1.1.94
   H+ + NADH + Glycerone-phosphate -> NAD + Glycerol-3-phosphate  (cytosol)
   Genes: JAAITA010000012_1_17

6. Sedoheptulose 1,7-bisphosphate D-glyceraldehyde-3-phosphate-lyase, EC 4.1.2.13
   Sedoheptulose 1,7-bisphosphate <-> Glycerone-phosphate + D-Erythrose4-phosphate  (cytosol)
   Genes: JAAITA010000005_1_119

7. D-Fructose 1-phosphate D-glyceraldehyde-3-phosphate-lyase, EC 4.1.2.13
   D-fructose-1-phosphate <-> Glycerone-phosphate + D-Glyceraldehyde  (cytosol)
   Genes: JAAITA010000005_1_119

8. beta-D-fructose-1,6-bisphosphate D-glyceraldehyde-3-phosphate-lyase (glycerone-phosphate-forming), EC 4.1.2.13
   1,6-di-O-phosphonato-beta-D-fructofuranose <-> Glycerone-phosphate + Glyceraldehyde3-phosphate  (cytosol)
   Genes: JAAITA010000005_1_119

9. CTP:D-fructose-6-phosphate 1-phosphotransferase, EC 2.7.1.11
   CTP + D-fructose-6-phosphate -> H+ + CDP + D-fructose-1,6-bisphosphate  (cytosol)
   Genes: JAAITA010000009_1_60 or JAAITA010000040_1_10

10. UTP:D-fructose-6-phosphate 1-phosphotransferase, EC 2.7.1.11
   UTP + D-fructose-6-phosphate -> H+ + UDP + D-fructose-1,6-bisphosphate  (cytosol)
   Genes: JAAITA010000009_1_60 or JAAITA010000040_1_10

11. ITP:D-fructose-6-phosphate 1-phosphotransferase, EC 2.7.1.11
   ITP + D-fructose-6-phosphate -> H+ + IDP + D-fructose-1,6-bisphosphate  (cytosol)
   Genes: JAAITA010000009_1_60 or JAAITA010000040_1_10

12. beta-D-Glucose 6-phosphate ketol-isomerase, EC 5.3.1.9
   beta-D-Glucose 6-phosphate <-> D-fructose-6-phosphate  (cytosol)
   Genes: JAAITA010000004_1_127 or JAAITA010000007_1_26 or JAAITA010000011_1_42

13. alpha-D-Glucose 6-phosphate ketol-isomerase, EC 5.3.1.9
   D-glucose-6-phosphate <-> beta-D-Glucose 6-phosphate  (cytosol)
   Genes: JAAITA010000004_1_127 or JAAITA010000007_1_26 or JAAITA010000011_1_42

14. ITP:D-glucose 6-phosphotransferase, EC 2.7.1.1, 2.7.1.2
   D-Glucose + ITP -> H+ + D-glucose-6-phosphate + IDP  (cytosol)
   Genes: JAAITA010000006_1_119

15. ATP:D-fructose 6-phosphotransferase, EC 2.7.1.1, 2.7.1.2
   ATP + D-Fructose -> H+ + ADP + D-fructose-6-phosphate  (cytosol)
   Genes: JAAITA010000006_1_119

16. ITP:D-fructose 6-phosphotransferase, EC 2.7.1.1, 2.7.1.2
   ITP + D-Fructose -> H+ + IDP + D-fructose-6-phosphate  (cytosol)
   Genes: JAAITA010000006_1_119

17. dATP:D-glucose 6-phosphotransferase, EC 2.7.1.1, 2.7.1.2
   D-Glucose + dATP -> H+ + D-glucose-6-phosphate + dADP  (cytosol)
   Genes: JAAITA010000006_1_119

18. dATP:D-fructose 6-phosphotransferase, EC 2.7.1.1, 2.7.1.2
   D-Fructose + dATP -> H+ + D-fructose-6-phosphate + dADP  (cytosol)
   Genes: JAAITA010000006_1_119

19. ATP:D-mannose 6-phosphotransferase, EC 2.7.1.1, 2.7.1.2
   ATP + D-Mannose -> H+ + ADP + D-mannose-6-phosphate  (cytosol)
   Genes: JAAITA010000006_1_119

20. ITP:D-mannose 6-phosphotransferase, EC 2.7.1.1, 2.7.1.2
   ITP + D-Mannose -> H+ + IDP + D-mannose-6-phosphate  (cytosol)
   Genes: JAAITA010000006_1_119

21. dATP:D-mannose 6-phosphotransferase, EC 2.7.1.1, 2.7.1.2
   dATP + D-Mannose -> H+ + dADP + D-mannose-6-phosphate  (cytosol)
   Genes: JAAITA010000006_1_119

22. ATP:beta-D-glucose 6-phosphotransferase, EC 2.7.1.1, 2.7.1.2
   beta-D-Glucose + ATP -> H+ + ADP + beta-D-Glucose 6-phosphate  (cytosol)
   Genes: JAAITA010000006_1_119

23. ATP:Sedoheptulose 7-phosphate 1-phosphotransferase, EC 2.7.1.11
   ATP + Sedoheptulose7-phosphate -> H+ + ADP + Sedoheptulose 1,7-bisphosphate  (cytosol)
   Genes: JAAITA010000009_1_60 or JAAITA010000040_1_10

24. CTP:Sedoheptulose 7-phosphate 1-phosphotransferase, EC 2.7.1.11
   CTP + Sedoheptulose7-phosphate -> H+ + CDP + Sedoheptulose 1,7-bisphosphate  (cytosol)
   Genes: JAAITA010000009_1_60 or JAAITA010000040_1_10

25. UTP:Sedoheptulose 7-phosphate 1-phosphotransferase, EC 2.7.1.11
   UTP + Sedoheptulose7-phosphate -> H+ + UDP + Sedoheptulose 1,7-bisphosphate  (cytosol)
   Genes: JAAITA010000009_1_60 or JAAITA010000040_1_10

26. ITP:Sedoheptulose 7-phosphate 1-phosphotransferase, EC 2.7.1.11
   ITP + Sedoheptulose7-phosphate -> H+ + IDP + Sedoheptulose 1,7-bisphosphate  (cytosol)
   Genes: JAAITA010000009_1_60 or JAAITA010000040_1_10

27. ATP:D-glucosamine 6-phosphotransferase, EC 2.7.1.1, 2.7.1.2
   ATP + GLUM -> H+ + ADP + D-Glucosamine phosphate  (cytosol)
   Genes: JAAITA010000006_1_119

28. ITP:D-glucosamine 6-phosphotransferase, EC 2.7.1.1, 2.7.1.2
   ITP + GLUM -> H+ + IDP + D-Glucosamine phosphate  (cytosol)
   Genes: JAAITA010000006_1_119

29. dATP:D-glucosamine 6-phosphotransferase, EC 2.7.1.1, 2.7.1.2
   dATP + GLUM -> H+ + D-Glucosamine phosphate + dADP  (cytosol)
   Genes: JAAITA010000006_1_119

30. ATP:D-hexose 6-phosphotransferase, EC 2.7.1.1, 2.7.1.2
   ATP + D-Hexose -> ADP + D-Hexose 6-phosphate  (cytosol)
   Genes: JAAITA010000006_1_119

31. ITP:D-hexose 6-phosphotransferase, EC 2.7.1.1, 2.7.1.2
   ITP + D-Hexose -> IDP + D-Hexose 6-phosphate  (cytosol)
   Genes: JAAITA010000006_1_119

32. dATP:D-hexose 6-phosphotransferase, EC 2.7.1.1, 2.7.1.2
   dATP + D-Hexose -> dADP + D-Hexose 6-phosphate  (cytosol)
   Genes: JAAITA010000006_1_119

33. ATP:D-hexose 6-phosphotransferase, EC 2.7.1.1, 2.7.1.2
   ATP + Sorbitol -> H+ + ADP + Sorbitol 6-phosphate  (cytosol)
   Genes: JAAITA010000006_1_119

34. ITP:D-hexose 6-phosphotransferase, EC 2.7.1.1, 2.7.1.2
   ITP + Sorbitol -> H+ + IDP + Sorbitol 6-phosphate  (cytosol)
   Genes: JAAITA010000006_1_119

35. dATP:D-hexose 6-phosphotransferase, EC 2.7.1.1, 2.7.1.2
   Sorbitol + dATP -> H+ + dADP + Sorbitol 6-phosphate  (cytosol)
   Genes: JAAITA010000006_1_119

36. ATP:D-tagatose-6-phosphate 1-phosphotransferase, EC 2.7.1.11
   ATP + D-Tagatose 6-phosphate -> H+ + ADP + D-Tagatose 1,6-biphosphate  (cytosol)
   Genes: JAAITA010000009_1_60 or JAAITA010000040_1_10

37. CTP:D-Tagatose 6-phosphate 1-phosphotransferase, EC 2.7.1.11
   CTP + D-Tagatose 6-phosphate -> H+ + CDP + D-Tagatose 1,6-biphosphate  (cytosol)
   Genes: JAAITA010000009_1_60 or JAAITA010000040_1_10

38. UTP:D-Tagatose 6-phosphate 1-phosphotransferase, EC 2.7.1.11
   UTP + D-Tagatose 6-phosphate -> H+ + UDP + D-Tagatose 1,6-biphosphate  (cytosol)
   Genes: JAAITA010000009_1_60 or JAAITA010000040_1_10

39. ITP:D-Tagatose 6-phosphate 1-phosphotransferase, EC 2.7.1.11
   ITP + D-Tagatose 6-phosphate -> H+ + IDP + D-Tagatose 1,6-biphosphate  (cytosol)
   Genes: JAAITA010000009_1_60 or JAAITA010000040_1_10

40. ITP:D-glucose 6-phosphotransferase, EC 2.7.1.1, 2.7.1.2
   ITP + ALPHA-D-GLUCOSE -> H+ + IDP + 6-O-phosphonato-alpha-D-glucopyranose  (cytosol)
   Genes: JAAITA010000006_1_119

41. alpha-D-Glucose 6-phosphate ketol-isomerase, EC 5.3.1.9
   6-O-phosphonato-alpha-D-glucopyranose <-> 6-O-phosphonato-beta-D-fructofuranose  (cytosol)
   Genes: JAAITA010000004_1_127 or JAAITA010000007_1_26 or JAAITA010000011_1_42

42. CTP:D-fructose-6-phosphate 1-phosphotransferase, EC 2.7.1.11
   CTP + 6-O-phosphonato-beta-D-fructofuranose -> H+ + CDP + 1,6-di-O-phosphonato-beta-D-fructofuranose  (cytosol)
   Genes: JAAITA010000009_1_60 or JAAITA010000040_1_10

43. UTP:D-fructose-6-phosphate 1-phosphotransferase, EC 2.7.1.11
   UTP + 6-O-phosphonato-beta-D-fructofuranose -> H+ + UDP + 1,6-di-O-phosphonato-beta-D-fructofuranose  (cytosol)
   Genes: JAAITA010000009_1_60 or JAAITA010000040_1_10

44. ITP:D-fructose-6-phosphate 1-phosphotransferase, EC 2.7.1.11
   ITP + 6-O-phosphonato-beta-D-fructofuranose -> H+ + IDP + 1,6-di-O-phosphonato-beta-D-fructofuranose  (cytosol)
   Genes: JAAITA010000009_1_60 or JAAITA010000040_1_10

45. ATP:D-fructose-6-phosphate 1-phosphotransferase, EC 2.7.1.11
   ATP + 6-O-phosphonato-beta-D-fructofuranose -> H+ + ADP + 1,6-di-O-phosphonato-beta-D-fructofuranose  (cytosol)
   Genes: JAAITA010000009_1_60 or JAAITA010000040_1_10

46. ITP:D-glucose 6-phosphotransferase, EC 2.7.1.1, 2.7.1.2
   beta-D-Glucose + ITP -> H+ + IDP + beta-D-Glucose 6-phosphate  (cytosol)
   Genes: JAAITA010000006_1_119

47. ATP:D-fructose 6-phosphotransferase, EC 2.7.1.1, 2.7.1.2
   ATP + D-Fructose -> H+ + ADP + 6-O-phosphonato-beta-D-fructofuranose  (cytosol)
   Genes: JAAITA010000006_1_119

48. ITP:D-fructose 6-phosphotransferase, EC 2.7.1.1, 2.7.1.2
   ITP + D-Fructose -> H+ + IDP + 6-O-phosphonato-beta-D-fructofuranose  (cytosol)
   Genes: JAAITA010000006_1_119

49. dATP:D-glucose 6-phosphotransferase, EC 2.7.1.1, 2.7.1.2
   dATP + ALPHA-D-GLUCOSE -> H+ + dADP + 6-O-phosphonato-alpha-D-glucopyranose  (cytosol)
   Genes: JAAITA010000006_1_119

50. dATP:D-glucose 6-phosphotransferase, EC 2.7.1.1, 2.7.1.2
   beta-D-Glucose + dATP -> H+ + dADP + beta-D-Glucose 6-phosphate  (cytosol)
   Genes: JAAITA010000006_1_119

51. dATP:D-fructose 6-phosphotransferase, EC 2.7.1.1, 2.7.1.2
   D-Fructose + dATP -> H+ + dADP + 6-O-phosphonato-beta-D-fructofuranose  (cytosol)
   Genes: JAAITA010000006_1_119

52. ATP:D-mannose 6-phosphotransferase, EC 2.7.1.1, 2.7.1.2
   ATP + ALPHA-D-MANNOSE -> H+ + ADP + D-mannose-6-phosphate  (cytosol)
   Genes: JAAITA010000006_1_119

53. ATP:D-mannose 6-phosphotransferase, EC 2.7.1.1, 2.7.1.2
   ATP + beta-D-Mannose -> H+ + ADP + D-mannose-6-phosphate  (cytosol)
   Genes: JAAITA010000006_1_119

54. ITP:D-mannose 6-phosphotransferase, EC 2.7.1.1, 2.7.1.2
   ITP + ALPHA-D-MANNOSE -> H+ + IDP + D-mannose-6-phosphate  (cytosol)
   Genes: JAAITA010000006_1_119

55. ITP:D-mannose 6-phosphotransferase, EC 2.7.1.1, 2.7.1.2
   ITP + beta-D-Mannose -> H+ + IDP + D-mannose-6-phosphate  (cytosol)
   Genes: JAAITA010000006_1_119

56. dATP:D-mannose 6-phosphotransferase, EC 2.7.1.1, 2.7.1.2
   dATP + ALPHA-D-MANNOSE -> H+ + dADP + D-mannose-6-phosphate  (cytosol)
   Genes: JAAITA010000006_1_119

57. dATP:D-mannose 6-phosphotransferase, EC 2.7.1.1, 2.7.1.2
   dATP + beta-D-Mannose -> H+ + dADP + D-mannose-6-phosphate  (cytosol)
   Genes: JAAITA010000006_1_119

58. ATP:alpha-D-glucose 6-phosphotransferase, EC 2.7.1.1, 2.7.1.2
   ATP + ALPHA-D-GLUCOSE -> H+ + ADP + 6-O-phosphonato-alpha-D-glucopyranose  (cytosol)
   Genes: JAAITA010000006_1_119

59. ATP:D-glucosamine 6-phosphotransferase, EC 2.7.1.1, 2.7.1.2
   ATP + beta-D-Glucosamine -> H+ + ADP + D-Glucosamine phosphate  (cytosol)
   Genes: JAAITA010000006_1_119

60. ITP:D-glucosamine 6-phosphotransferase, EC 2.7.1.1, 2.7.1.2
   ITP + beta-D-Glucosamine -> H+ + IDP + D-Glucosamine phosphate  (cytosol)
   Genes: JAAITA010000006_1_119

61. dATP:D-glucosamine 6-phosphotransferase, EC 2.7.1.1, 2.7.1.2
   dATP + beta-D-Glucosamine -> H+ + D-Glucosamine phosphate + dADP  (cytosol)
   Genes: JAAITA010000006_1_119

62. ATP:D-fructose 6-phosphotransferase, EC 2.7.1.1, 2.7.1.2
   ATP + FRUCTOSE -> H+ + ADP + 6-O-phosphonato-beta-D-fructofuranose  (cytosol)
   Genes: JAAITA010000006_1_119

Genes: JAAITA010000006_1_119, JAAITA010000009_1_60, JAAITA010000040_1_10, JAAITA010000004_1_127, JAAITA010000007_1_26, JAAITA010000011_1_42, JAAITA010000012_1_17, JAAITA010000005_1_119